SRR9220300.asm1 (Gibbons-Lab/2021_microbiome_course_data): Tryptophan metabolism
Organism: an organism or community that the file does not name
3 reactions and 5 genes.
The model file names no subsystems; reactions are grouped by the subsystem or pathway that their identifiers have in BiGG, VMH, KEGG or MetaCyc, so a group may be only a fragment of its pathway.

reaction | equation | compartment | EC | gene rule | PMID
Aldehyde dehydrogenase (indole-3-acetaldehyde, NAD) | H2O + Indole 3 acetaldehyde + NAD+ -> 2 H+ + Indole 3 acetate + NADH | cytosol | 1.2.1.3 | k141_73_131 | -
ODH2E | 2 Oxoadipate + CoA + NAD+ -> CO2 + Glutaryl-CoA mitochondria + NADH | cytosol | - | - | -
Tryptophan transaminase | 2-Oxoglutarate + L-Tryptophan <-> L-Glutamate + Indolepyruvate | cytosol | 2.6.1.27 | k141_25_20 or k141_49_47 or k141_73_150 or k141_79_22 | -

Genes: k141_73_131, k141_25_20, k141_49_47, k141_73_150, k141_79_22